Pathway: Nucleotide metabolism - Brevundimonas fontaquae
KEGG pathway bfq01232
Organism: Brevundimonas fontaquae (Prokaryotes > Bacteria > Alphaproteobacteria > Brevundimonas)
The steps and any description are KEGG's general ones. This genome's genes are matched to them by orthology.
Only part of this genome's gene assignments is listed here.
Class: Pathway map

Guanine ribonucleotide biosynthesis, IMP => GDP,GTP (module M00050, complete in this genome)
1. IMP => Xanthosine 5'-phosphate. IMP + NAD+ + H2O <=> Xanthosine 5'-phosphate + NADH + H+ (R01130, EC 1.1.1.205). Catalysed by IMP dehydrogenase: guaB (JX001_07600).
2. Xanthosine 5'-phosphate => GMP. ATP + Xanthosine 5'-phosphate + Ammonia <=> AMP + Diphosphate + GMP (R01230, EC 6.3.5.2). Catalysed by GMP synthase (glutamine-hydrolysing): guaA (JX001_07620). Alternatively: ATP + Xanthosine 5'-phosphate + L-Glutamine + H2O <=> AMP + Diphosphate + GMP + L-Glutamate (R01231, EC 6.3.5.2). Catalysed by GMP synthase (glutamine-hydrolysing): guaA.
3. GMP <=> GDP. ATP + GMP <=> ADP + GDP (R00332, EC 2.7.4.8). Catalysed by guanylate kinase: gmk (JX001_11800).
4. GDP <=> GTP. ATP + GDP <=> ADP + GTP (R00330, EC 2.7.4.6). Catalysed by nucleoside-diphosphate kinase: ndk (JX001_12675).

Pyrimidine deoxyribonucleotide biosynthesis, UDP => dTTP (module M00938, complete in this genome)
1. UDP <=> dUDP. Reaction R02018.
2. dUDP <=> dUTP. ATP + dUDP <=> ADP + dUTP (R02331, EC 2.7.4.6). Catalysed by nucleoside-diphosphate kinase: ndk.
3. dUTP => dUMP. dUTP + H2O <=> dUMP + Diphosphate (R02100, EC 3.6.1.23). Catalysed by dUTP diphosphatase: dut (JX001_02000).
4. dUMP => dTMP. Reaction R02101 or R06613.
5. dTMP => dTDP. Reaction R02094.
6. dTDP <=> dTTP. ATP + dTDP <=> ADP + dTTP (R02093, EC 2.7.4.6). Catalysed by nucleoside-diphosphate kinase: ndk.

Adenine ribonucleotide biosynthesis, IMP => ADP,ATP (module M00049, complete in this genome)
1. IMP => N6-(1,2-Dicarboxyethyl)-AMP. Reaction R01135.
2. N6-(1,2-Dicarboxyethyl)-AMP => AMP. Reaction R01083.
3. AMP <=> ADP. ATP + AMP <=> 2 ADP (R00127, EC 2.7.4.3). Catalysed by adenylate kinase: JX001_08785.
4. ADP <=> ATP. ATP + NDP <=> ADP + Nucleoside triphosphate (R00331, EC 2.7.4.6). Catalysed by nucleoside-diphosphate kinase: ndk.

Deoxyribonucleotide biosynthesis, ADP/GDP/CDP/UDP => dATP/dGTP/dCTP/dUTP (module M00053, partly present)
1. ADP => dADP. Reaction R02017.
2. dADP <=> dATP. ATP + dADP <=> ADP + dATP (R01137, EC 2.7.4.6). Catalysed by nucleoside-diphosphate kinase: ndk.
3. New starting compound: GDP => dGDP. Reaction R02019.
4. dGDP <=> dGTP. ATP + dGDP <=> ADP + dGTP (R01857, EC 2.7.4.6). Catalysed by nucleoside-diphosphate kinase: ndk.
5. New starting compound: CDP => dCDP. Reaction R02024.
6. dCDP <=> dCTP. ATP + dCDP <=> ADP + dCTP (R02326, EC 2.7.4.6). Catalysed by nucleoside-diphosphate kinase: ndk.
7. New starting compound: UDP <=> dUDP. Reaction R02018.
8. dUDP <=> dUTP. Reaction R02331 (ndk), as in step 2 of module M00938.

Adenine ribonucleotide degradation, AMP => Urate (module M00958, partly present)
1. AMP => IMP. Reaction R00181.
2. IMP => Inosine. IMP + H2O <=> Inosine + Orthophosphate (R01126, EC 3.1.3.5). Catalysed by 5'/3'-nucleotidase: surE (JX001_10995).
3. From the substrate of step 1: AMP => Adenosine. AMP + H2O <=> Adenosine + Orthophosphate (R00183, EC 3.1.3.5). Catalysed by 5'/3'-nucleotidase: surE.
4. Adenosine => Inosine. Adenosine + H2O <=> Inosine + Ammonia (R01560, EC 3.5.4.4). Catalysed by purine-nucleoside/S-methyl-5'-thioadenosine phosphorylase / adenosine deaminase: pgeF (JX001_06685).
5. Inosine <=> Hypoxanthine. Inosine + Orthophosphate <=> Hypoxanthine + alpha-D-Ribose 1-phosphate (R01863, EC 2.4.2.1). Catalysed by purine-nucleoside/S-methyl-5'-thioadenosine phosphorylase / adenosine deaminase: pgeF.
6. Hypoxanthine => Xanthine. Reaction R01768 or R01769.
7. Xanthine => Urate. Reaction R02103 or R02107.

Guanine ribonucleotide degradation, GMP => Urate (module M00959, partly present)
1. GMP => Guanosine. GMP + H2O <=> Guanosine + Orthophosphate (R01227, EC 3.1.3.5). Catalysed by 5'/3'-nucleotidase: surE.
2. Guanosine <=> Guanine. Guanosine + Orthophosphate <=> Guanine + alpha-D-Ribose 1-phosphate (R02147, EC 2.4.2.1). Catalysed by purine-nucleoside/S-methyl-5'-thioadenosine phosphorylase / adenosine deaminase: pgeF.
3. Guanine => Xanthine. Reaction R01676.
4. Xanthine => Urate. Reaction R02103 or R02107.

Further reactions
UDP <=> UTP. ATP + UDP <=> ADP + UTP (R00156, EC 2.7.4.6). Catalysed by nucleoside-diphosphate kinase: ndk.
CTP <=> CDP. ATP + CDP <=> ADP + CTP (R00570, EC 2.7.4.6). Catalysed by nucleoside-diphosphate kinase: ndk.
dGMP => Deoxyguanosine. dGMP + H2O <=> Deoxyguanosine + Orthophosphate (R01968, EC 3.1.3.5). Catalysed by 5'/3'-nucleotidase: surE.
dGMP <=> dGDP. ATP + dGMP <=> ADP + dGDP (R02090, EC 2.7.4.8). Catalysed by guanylate kinase: gmk.
UMP => Uridine. UMP + H2O <=> Uridine + Orthophosphate (R00963, EC 3.1.3.5). Catalysed by 5'/3'-nucleotidase: surE.
Uridine => UMP. ATP + Uridine <=> ADP + UMP (R00964, EC 2.7.1.48). Catalysed by uridine kinase: udk (JX001_11895).
Uridine => UMP. GTP + Uridine <=> GDP + UMP (R00968, EC 2.7.1.48). Catalysed by uridine kinase: udk.
CMP => Cytidine. CMP + H2O <=> Cytidine + Orthophosphate (R00511, EC 3.1.3.5). Catalysed by 5'/3'-nucleotidase: surE.
Cytidine => CMP. ATP + Cytidine <=> ADP + CMP (R00513, EC 2.7.1.48). Catalysed by uridine kinase: udk.
Cytidine => CMP. GTP + Cytidine <=> GDP + CMP (R00517, EC 2.7.1.48). Catalysed by uridine kinase: udk.
dUMP => Deoxyuridine. dUMP + H2O <=> Deoxyuridine + Orthophosphate (R02102, EC 3.1.3.5). Catalysed by 5'/3'-nucleotidase: surE.
dCMP => Deoxycytidine. dCMP + H2O <=> Deoxycytidine + Orthophosphate (R01664, EC 3.1.3.5). Catalysed by 5'/3'-nucleotidase: surE.
dTMP => Thymidine. dTMP + H2O <=> Thymidine + Orthophosphate (R01569, EC 3.1.3.5). Catalysed by 5'/3'-nucleotidase: surE.
dTTP => dTMP. dTTP + H2O <=> dTMP + Diphosphate (R11323, EC 3.6.1.9, 3.6.1.-). Catalysed by nucleoside triphosphate diphosphatase: mazG (JX001_10755); nucleoside triphosphate pyrophosphatase: maf (JX001_01805), maf (JX001_12165).
Adenosine <=> Adenine. Adenosine + Orthophosphate <=> Adenine + alpha-D-Ribose 1-phosphate (R01561, EC 2.4.2.1). Catalysed by purine-nucleoside/S-methyl-5'-thioadenosine phosphorylase / adenosine deaminase: pgeF.
Xanthosine 5'-phosphate => Xanthosine. Xanthosine 5'-phosphate + H2O <=> Xanthosine + Orthophosphate (R02719, EC 3.1.3.5). Catalysed by 5'/3'-nucleotidase: surE.
ATP => AMP. ATP + H2O <=> AMP + Diphosphate (R00087, EC 3.6.1.9). Catalysed by nucleoside triphosphate diphosphatase: mazG.
GTP => GMP. GTP + H2O <=> GMP + Diphosphate (R00426, EC 3.6.1.9). Catalysed by nucleoside triphosphate diphosphatase: mazG.
UTP => UMP. UTP + H2O <=> UMP + Diphosphate (R00662, EC 3.6.1.9, 3.6.1.-). Catalysed by nucleoside triphosphate diphosphatase: mazG; nucleoside triphosphate pyrophosphatase: maf.
CTP => CMP. CTP + H2O <=> CMP + Diphosphate (R00515, EC 3.6.1.9, 3.6.1.-). Catalysed by nucleoside triphosphate diphosphatase: mazG; nucleoside triphosphate pyrophosphatase: maf.
XTP => Xanthosine 5'-phosphate. XTP + H2O <=> Xanthosine 5'-phosphate + Diphosphate (R02720, EC 3.6.1.66). Catalysed by XTP/dITP diphosphohydrolase: rdgB (JX001_03750).
dIDP <=> dITP. ATP + dIDP <=> ADP + dITP (R03530, EC 2.7.4.6). Catalysed by nucleoside-diphosphate kinase: ndk.
dITP => 2'-Deoxyinosine 5'-phosphate. dITP + H2O <=> 2'-Deoxyinosine 5'-phosphate + Diphosphate (R03531, EC 3.6.1.66). Catalysed by XTP/dITP diphosphohydrolase: rdgB.
2'-Deoxyinosine 5'-phosphate => Deoxyinosine. 2'-Deoxyinosine 5'-phosphate + H2O <=> Deoxyinosine + Orthophosphate (R12958, EC 3.1.3.5). Catalysed by 5'/3'-nucleotidase: surE.
IDP <=> ITP. ATP + IDP <=> ADP + ITP (R00722, EC 2.7.4.6). Catalysed by nucleoside-diphosphate kinase: ndk.
dAMP <=> dADP. ATP + dAMP <=> ADP + dADP (R01547, EC 2.7.4.3). Catalysed by adenylate kinase: JX001_08785.
dAMP => Deoxyadenosine. dAMP + H2O <=> Deoxyadenosine + Orthophosphate (R02088, EC 3.1.3.5). Catalysed by 5'/3'-nucleotidase: surE.

Modules complete in this genome
Adenine ribonucleotide biosynthesis, IMP => ADP,ATP (M00049)
Guanine ribonucleotide biosynthesis, IMP => GDP,GTP (M00050)
Pyrimidine deoxyribonucleotide biosynthesis, UDP => dTTP (M00938)
